sulfolactate degradation III in an organism or community that the file does not name
Subsystem of filtered-Reactions.tbl (DriesClose/Validation-PaRMMoSaHN), a genome-scale metabolic model of an organism or community that the file does not name. It holds 7 reactions and 3 genes.

reaction | equation | compartment | EC | gene rule | PMID
rxn00260_c0: L-Aspartate:2-oxoglutarate aminotransferase | 2-Oxoglutarate + L-Aspartate <=> L-Glutamate + Oxaloacetate | cytosol | 2.6.1.1 | KDHFCO_00365 or KDHFCO_00920 or KDHFCO_10455 | -
rxn00493_c0: L-Phenylalanine:2-oxoglutarate aminotransferase | 2-Oxoglutarate + L-Phenylalanine <=> L-Glutamate + Phenylpyruvate | cytosol | 2.6.1.1, 2.6.1.57, 2.6.1.27 | KDHFCO_00365 or KDHFCO_00920 or KDHFCO_10455 | -
rxn00527_c0: L-Tyrosine:2-oxoglutarate aminotransferase | 2-Oxoglutarate + L-Tyrosine <=> L-Glutamate + p-hydroxyphenylpyruvate | cytosol | 2.6.1.1 | KDHFCO_00365 or KDHFCO_00920 or KDHFCO_10455 | -
rxn00647_c0: L-Cysteine:2-oxoglutarate aminotransferase | 2-Oxoglutarate + L-Cysteine <=> L-Glutamate + Mercaptopyruvate | cytosol | 2.6.1.1 | KDHFCO_00365 or KDHFCO_00920 or KDHFCO_10455 | -
rxn01757_c0: L-Cysteate:2-oxoglutarate aminotransferase | 2-Oxoglutarate + L-Cysteate <=> L-Glutamate + 3-Sulfopyruvate | cytosol | 2.6.1.1 | KDHFCO_00365 or KDHFCO_00920 or KDHFCO_10455 | -
rxn01906_c0: 3-Sulfino-L-alanine:2-oxoglutarate aminotransferase | 2-Oxoglutarate + 3-Sulfinoalanine <=> L-Glutamate + 3-Sulfinopyruvate | cytosol | 2.6.1.1 | KDHFCO_00365 or KDHFCO_00920 or KDHFCO_10455 | -
rxn15507_c0: L-erythro-4-Hydroxyglutamate:2-oxoglutarate aminotransferase | 2-Oxoglutarate + (2S,4R)-2-amino-4-hydroxypentanedioate <=> L-Glutamate + (2R)-2-hydroxy-4-oxopentanedioate | cytosol | 2.6.1.1 | KDHFCO_00365 or KDHFCO_00920 or KDHFCO_10455 | -

Genes: KDHFCO_00365, KDHFCO_00920, KDHFCO_10455